One subsystem of GCA_000026225.1 (dienerlab/2026_strain_course), a genome-scale metabolic model of an organism or community that the file does not name: 4 reactions and 1 gene.

reaction | equation | compartment | EC | gene rule | PMID
S-Adenosyl-L-methionine:uroporphyrin-III C-methyltransferase | 2 S-Adenosyl-L-methionine + UroporphyrinogenIII <-> H+ + 2 S-Adenosyl-homocysteine + Precorrin 2 | cytosol | 2.1.1.107 | CU928158_2_3170 | -
S-adenosyl-L-methionine:uroporphyrinogen-III C-methyltransferase | S-Adenosyl-L-methionine + UroporphyrinogenIII <-> H+ + S-Adenosyl-homocysteine + Precorrin 1 | cytosol | 2.1.1.107 | CU928158_2_3170 | -
S-adenosyl-L-methionine:precorrin-1 C-methyltransferase | S-Adenosyl-L-methionine + Precorrin 1 <-> S-Adenosyl-homocysteine + Precorrin 2 | cytosol | 2.1.1.107 | CU928158_2_3170 | -
S-Adenosyl-L-methionine:uroporphyrin-III C-methyltransferase | NAD + Precorrin 2 -> 2 H+ + NADH + Sirohydrochlorin | cytosol | 1.3.1.76 | CU928158_2_3170 | -

Subsystem: factor 430 biosynthesis